Aminobenzoate degradation in Mycobacterium avium subsp. hominissuis
Subsystem of 439334.678 (emmamglass/ProbioticsAndWomensHealth), a genome-scale metabolic model of Mycobacterium avium subsp. hominissuis. It holds 8 reactions and 12 genes.
The model file names no subsystems; reactions are grouped by the subsystem or pathway that their identifiers have in BiGG, VMH, KEGG or MetaCyc, so a group may be only a fragment of its pathway.
Gene identifiers with a prefix, such as lagg:B0E33_10030, appear to be sequence matches in KEGG and can belong to other species.

1. Acylamide aminohydrolase (rxn03869_c), EC 3.5.1.4
   Benzamide + H2O → Benzoate + NH3  (cytosol)
   Genes: lagg:B0E33_10030 or mav:MAV_1414 or mpa:MAP_2954c or mao:MAP4_3284 or mpa:MAP_2143

2. 5-carboxyvanillate 5-carboxy-lyase (vanillate-forming) (rxn16138_c)
   4-Hydroxy-5-methoxy-1,3-benzenedicarboxylate + H+ → Vanillate + CO2  (cytosol)
   Genes: rdi:CMV14_14525 or brf:E4M01_02255

3. vanillin:NAD oxidoreductase (rxn03969_c), EC 1.2.1.67
   Vanillin + H2O + NAD ⇌ NADH + 2 H+ + Vanillate  (cytosol)
   Genes: phr:C6569_00880

4. rxn07627 (rxn07627_c), EC 1.14.13.-
   Thiobenzamide + NADPH + O2 + H+ ⇌ Thiobenzamide S-oxide + H2O + NADP  (cytosol)
   Genes: mpa:MAP_0180 or rey:O5Y_23130

5. rxn07628 (rxn07628_c), EC 1.14.13.-
   Thiobenzamide S-oxide + NADPH + O2 + H+ ⇌ Thiobenzamide S,S-dioxide + H2O + NADP  (cytosol)
   Genes: mpa:MAP_0180 or rey:O5Y_23130

6. 4-Hydroxybenzoylformate carboxy-lyase (rxn01933_c), EC 4.1.1.7
   4-Hydroxybenzoylformate + H+ → p-Hydroxybenzaldehyde + CO2  (cytosol)
   Genes: mtua:CSH63_19350

7. Benzoylformate Carboxy-Lyase (Benzaldehyde-Forming) (rxn01294_c), EC 4.1.1.7
   Benzoylformate + H+ → Benzaldehyde + CO2  (cytosol)
   Genes: mtua:CSH63_19350

8. Benzoyl phosphate phosphohydrolase (rxn01034_c), EC 3.6.1.7
   Benzoyl phosphate + H2O → Phosphate + H+ + Benzoate  (cytosol)
   Genes: mpa:MAP_2991c